Path2Models BMID000000140525: Aminoacyl-tRNA biosynthesis
Organism: Klebsiella pneumoniae subsp. pneumoniae (strain ATCC 700721 / MGH 78578)
25 reactions and 29 genes.
The model assigns no subsystems; reactions are grouped by the KEGG pathway of their KEGG reaction, so a group may be only a fragment of its pathway. Arrows are two-way because the pipeline did not curate directions.

reaction | equation | compartment | EC | gene rule | PMID
MNXR55909_i: selenophosphate:L-seryl-tRNASec selenium transferase | H(+) + phosphate + L-selenocysteinyl-tRNA(Sec) ⇌ selenophosphate + L-seryl-tRNA(Sec) | intracellular | 2.9.1.1 | KPN_03939 or KPN_04639 | -
MNXR60695_i: L-serine:tRNASec ligase (AMP-forming) | H(+) + ATP + L-serine + tRNA(Sec) ⇌ diphosphate(3-) + AMP + L-seryl-tRNA(Sec) | intracellular | 6.1.1.11 | KPN_00925 | -
MNXR48752_i: L-glutamate:tRNA(Glu) ligase (AMP-forming) | ATP + L-glutamate + tRNA(Glu) ⇌ diphosphate(3-) + AMP + L-glutamyl-tRNA(Glu) | intracellular | 6.1.1.17, 6.1.1.24 | KPN_02750 | -
MNXR59559_i: Glu-tRNA(Gln):L-glutamine amido-ligase(ADP-forming) | H2O + ATP + L-glutamine zwitterion + L-glutamyl-tRNA(Glu) ⇌ 2 H(+) + ADP + L-glutamate + Gln-tRNA(Gln) + phosphate | intracellular | 6.3.5.7 | KPN_01770 | -
MNXR35885_i: L-Glutamine:tRNA(Gln) ligase (AMP-forming) | H(+) + diphosphate(3-) + AMP + Gln-tRNA(Gln) ⇌ ATP + L-glutamine zwitterion + tRNA(Gln) | intracellular | 6.1.1.18 | KPN_00701 | -
MNXR36000_i: Asp-tRNA(Asn):L-glutamine amido-ligase (ADP-forming) | H2O + ATP + L-glutamine zwitterion + L-aspartyl-tRNA(Asn) ⇌ 2 H(+) + ADP + L-glutamate + Asn-tRNA(Asn) + phosphate | intracellular | 6.3.5.6 | KPN_01770 | -
MNXR48605_i: L-Asparagine:tRNA(Asn) ligase (AMP-forming) | H(+) + diphosphate(3-) + AMP + Asn-tRNA(Asn) ⇌ L-asparagine zwitterion + ATP + tRNA(Asn) | intracellular | 6.1.1.22 | KPN_00961 | -
MNXR48610_i: L-Isoleucine:tRNA(Ile) ligase (AMP-forming) | H(+) + diphosphate(3-) + AMP + L-isoleucyl-tRNA(Ile) ⇌ L-isoleucine zwitterion + ATP + tRNA(Ile) | intracellular | 6.1.1.5 | KPN_00021 | -
MNXR48609_i: L-Histidine:tRNA(His) ligase (AMP-forming) | H(+) + diphosphate(3-) + AMP + L-histidyl-tRNA(His) ⇌ L-histidine zwitterion + ATP + tRNA(His) | intracellular | 6.1.1.21 | KPN_02844 | -
MNXR48614_i: L-Phenylalanine:tRNA(Ala) ligase (AMP-forming) | H(+) + diphosphate(3-) + AMP + L-phenylalanyl-tRNA(Phe) ⇌ ATP + tRNA(Phe) + L-phenylalanine | intracellular | 6.1.1.20 | KPN_02175 or KPN_02176 | -
MNXR48603_i: L-Arginine:tRNA(Arg) ligase (AMP-forming) | 2 H(+) + diphosphate(3-) + AMP + Arg-tRNA(Arg) ⇌ ATP + L-argininium(1+) + tRNA(Arg) | intracellular | 6.1.1.19 | KPN_02388 | -
MNXR55176_i: L-Cysteine:tRNA(Cys) ligase (AMP-forming) | H(+) + ATP + L-cysteine zwitterion + tRNA(Cys) ⇌ diphosphate(3-) + AMP + L-cysteinyl-tRNA(Cys) | intracellular | 6.1.1.16 | KPN_00482 | -
MNXR48608_i: glycine:tRNA(Gly) ligase (AMP-forming) | H(+) + diphosphate(3-) + AMP + glycyl-tRNA(Gly) ⇌ glycine + ATP + tRNA(Gly) | intracellular | 6.1.1.14 | KPN_03922 or KPN_03923 | -
MNXR55086_i: L-Aspartate:tRNA(Asp) ligase (AMP-forming) | ATP + L-aspartate(1-) + tRNA(Asp) ⇌ diphosphate(3-) + AMP + L-aspartyl-tRNA(Asn) | intracellular | 6.1.1.12, 6.1.1.23 | KPN_02380 | -
MNXR48615_i: L-Serine:tRNA(Ser) ligase (AMP-forming) | H(+) + diphosphate(3-) + AMP + L-seryl-tRNA(Ser) ⇌ ATP + L-serine + tRNA(Ser) | intracellular | 6.1.1.11 | KPN_00925 | -
MNXR48613_i: L-Methionine:tRNAMet ligase (AMP-forming) | H(+) + diphosphate(3-) + AMP + Met-tRNA(Met) ⇌ ATP + L-methionine zwitterion + tRNA(Met) | intracellular | 6.1.1.10 | KPN_02560 | -
MNXR50045_i: L-Valine:tRNAVal ligase (AMP-forming) | H(+) + diphosphate(3-) + AMP + L-valyl-tRNA(Val) ⇌ L-valine zwitterion + ATP + tRNA(Val) | intracellular | 6.1.1.9 | KPN_04663 | -
MNXR39686_i: L-Alanine:tRNA(Ala) ligase (AMP-forming) | H(+) + diphosphate(3-) + AMP + Ala-tRNA(Ala) ⇌ ATP + L-alanine zwitterion + tRNA(Ala) | intracellular | 6.1.1.7 | KPN_03029 | -
MNXR55679_i: L-Lysine:tRNALys ligase (AMP-forming) | H(+) + ATP + L-lysinium(1+) + MNXM95609 ⇌ diphosphate(3-) + AMP + L-lysyl-tRNA(Lys) | intracellular | 6.1.1.6 | KPN_00502 or KPN_03318 or KPN_04554 | -
MNXR48611_i: L-Leucine:tRNA(Leu) ligase (AMP-forming) | H(+) + diphosphate(3-) + AMP + Leu-tRNA(Leu) ⇌ L-leucine zwitterion + ATP + tRNA(Leu) | intracellular | 6.1.1.4 | KPN_00674 | -
MNXR48616_i: L-Threonine:tRNA(Thr) ligase (AMP-forming) | H(+) + diphosphate(3-) + AMP + L-threonyl-tRNA(Thr) ⇌ L-threonine zwitterion + ATP + tRNA(Thr) | intracellular | 6.1.1.3 | KPN_02180 | -
MNXR48617_i: L-Tryptophan -tRNA(Trp) ligase (AMP-forming) | H(+) + diphosphate(3-) + AMP + L-tryptophyl-tRNA(Trp) ⇌ ATP + tRNA(Trp) + L-tryptophan zwitterion | intracellular | 6.1.1.2 | KPN_03755 or KPN_04752 | -
MNXR39679_i: L-Tyrosine:tRNA(Tyr) ligase (AMP-forming) | H(+) + diphosphate(3-) + AMP + L-tyrosyl-tRNA(Tyr) ⇌ ATP + L-tyrosine zwitterion + tRNA(Tyr) | intracellular | 6.1.1.1 | KPN_01975 | -
MNXR39691_i: L-proline:tRNA(Pro) ligase (AMP-forming) | H(+) + diphosphate(3-) + AMP + L-prolyl-tRNA(Pro) ⇌ L-proline + ATP + tRNA(Pro) | intracellular | 6.1.1.15 | KPN_00208 | -
MNXR55425_i: 10-Formyltetrahydrofolate:L-methionyl-tRNA N-formyltransferase | (6S)-5,6,7,8-tetrahydrofolate + N-formylmethionyl-tRNA(fMet) ⇌ 10-formyltetrahydrofolate(2-) + Met-tRNA(Met) | intracellular | 2.1.2.9 | KPN_03688 | -

Genes: KPN_03939, KPN_04639, KPN_03688, KPN_02750, KPN_00021, KPN_00961, KPN_02844, KPN_02175, KPN_02176, KPN_02388, KPN_00701, KPN_00482, KPN_03922, KPN_03923, KPN_02380, KPN_00925, KPN_02560, KPN_04663, KPN_03029, KPN_00502, KPN_03318, KPN_04554, KPN_00674, KPN_02180, KPN_03755, KPN_04752, KPN_01975, KPN_00208, KPN_01770